A KEGG organism pathway
Organism: Leisingera sp. M523 (Prokaryotes > Bacteria > Alphaproteobacteria > Leisingera)
Derived from the reference map by orthology, which does not show that the pathway is active here.

Reaction sequence 1:
1) L-Serine <=> O-Acetyl-L-serine. L-Serine + Acetyl-CoA <=> O-Acetyl-L-serine + CoA (R00586, EC 2.3.1.30). Catalysed by serine O-acetyltransferase: cysE (K3557_07835).
2) O-Acetyl-L-serine + Hydrogen sulfide => L-Cysteine. O-Acetyl-L-serine + Hydrogen sulfide <=> L-Cysteine + Acetate (R00897, EC 2.5.1.47). Catalysed by cysteine synthase: K3557_00345, K3557_07205, cysK (K3557_07840).

Reaction sequence 2 (genes listed for only part of it):
1) L-Aspartate => 4-Phospho-L-aspartate. ATP + L-Aspartate <=> ADP + 4-Phospho-L-aspartate (R00480, EC 2.7.2.4). Catalysed by aspartate kinase: K3557_10425.
2) 4-Phospho-L-aspartate => L-Aspartate 4-semialdehyde. L-Aspartate 4-semialdehyde + Orthophosphate + NADP+ <=> 4-Phospho-L-aspartate + NADPH + H+ (R02291, EC 1.2.1.11). Catalysed by aspartate-semialdehyde dehydrogenase: K3557_20250.
3) L-Aspartate 4-semialdehyde <=> L-Homoserine. L-Homoserine + NAD+ <=> L-Aspartate 4-semialdehyde + NADH + H+ (R01773, EC 1.1.1.3). Catalysed by homoserine dehydrogenase: K3557_12495. Alternatively: L-Homoserine + NADP+ <=> L-Aspartate 4-semialdehyde + NADPH + H+ (R01775, EC 1.1.1.3). Catalysed by homoserine dehydrogenase: K3557_12495.
4) L-Homoserine <=> O-Succinyl-L-homoserine. Succinyl-CoA + L-Homoserine <=> CoA + O-Succinyl-L-homoserine (R01777, EC 2.3.1.46). Catalysed by homoserine O-succinyltransferase/O-acetyltransferase: metA (K3557_09230).
5) O-Succinyl-L-homoserine => L-Cystathionine. Reaction R03260. No gene is listed for this step.
6) From the product of step 3: L-Homoserine => O-Phospho-L-homoserine. Reaction R01771. No gene is listed for this step.
7) O-Phospho-L-homoserine => L-Cystathionine. Reaction R13363. No gene is listed for this step.
8) L-Cystathionine => L-Homocysteine. L-Cystathionine + H2O <=> L-Homocysteine + Ammonia + Pyruvate (R01286, EC 4.4.1.13). Catalysed by cysteine-S-conjugate beta-lyase: K3557_01310; cysteine-S-conjugate beta-lyase: K3557_01670, K3557_17120.
9) L-Homocysteine => L-Methionine. 5-Methyltetrahydrofolate + L-Homocysteine <=> Tetrahydrofolate + L-Methionine (R00946, EC 2.1.1.13). Catalysed by 5-methyltetrahydrofolate--homocysteine methyltransferase: bmt (K3557_07045), K3557_08390.

Reaction sequence 3 (genes listed for only part of it):
1) L-Methionine => S-Adenosyl-L-methionine. Orthophosphate + Diphosphate + S-Adenosyl-L-methionine <=> ATP + L-Methionine + H2O (R00177, EC 2.5.1.6). Catalysed by S-adenosylmethionine synthetase: metK (K3557_00745).
2) S-Adenosyl-L-methionine => S-Adenosyl-L-homocysteine. S-Adenosyl-L-methionine + DNA cytosine <=> S-Adenosyl-L-homocysteine + 5-Methylcytosine in DNA (R04858, EC 2.1.1.37). Catalysed by DNA (cytosine-5)-methyltransferase 1: K3557_06770, K3557_10660, K3557_11925.
3) S-Adenosyl-L-homocysteine => L-Homocysteine. S-Adenosyl-L-homocysteine + H2O <=> Adenosine + L-Homocysteine (R00192, EC 3.13.2.1). Catalysed by adenosylhomocysteinase: ahcY (K3557_18625).
4) L-Serine + L-Homocysteine => L-Cystathionine. Reaction R01290. No gene is listed for this step.

Further reactions:
  S-Adenosyl-L-methionine => S-Adenosylmethioninamine. S-Adenosyl-L-methionine + H+ <=> S-Adenosylmethioninamine + CO2 (R00178, EC 4.1.1.50). Catalysed by S-adenosylmethionine decarboxylase: speD (K3557_09280).
  S-Adenosylmethioninamine => 5'-Methylthioadenosine. S-Adenosylmethioninamine + Putrescine <=> 5'-Methylthioadenosine + Spermidine (R01920, EC 2.5.1.16). Catalysed by spermidine synthase: speE (K3557_09285), K3557_15705.
  5'-Methylthioadenosine => S-Methyl-5-thio-D-ribose 1-phosphate. 5'-Methylthioadenosine + Orthophosphate <=> Adenine + S-Methyl-5-thio-D-ribose 1-phosphate (R01402, EC 2.4.2.28). Catalysed by 5'-methylthioadenosine phosphorylase: K3557_03420; purine-nucleoside/S-methyl-5'-thioadenosine phosphorylase / adenosine deaminase: pgeF (K3557_04240).
  S-Methyl-5-thio-D-ribose 1-phosphate <=> S-Methyl-5-thio-D-ribulose 1-phosphate (R04420, EC 5.3.1.23). Catalysed by methylthioribose-1-phosphate isomerase: mtnA (K3557_08475).
  Methanethiol => L-Methionine. O-Acetyl-L-homoserine + Methanethiol <=> L-Methionine + Acetate (R00651, EC 2.5.1.49). Catalysed by O-acetylhomoserine (thiol)-lyase: K3557_12160.
  S-Adenosyl-L-methionine => N-Acyl-L-homoserine lactone + 5'-Methylthioadenosine. Acyl-[acyl-carrier protein] + S-Adenosyl-L-methionine <=> Acyl-carrier protein + 5'-Methylthioadenosine + N-Acyl-L-homoserine lactone (R08940, EC 2.3.1.184). Catalysed by acyl homoserine lactone synthase: K3557_14130.
  L-Homoserine => O-Acetyl-L-homoserine. Acetyl-CoA + L-Homoserine <=> CoA + O-Acetyl-L-homoserine (R01776, EC 2.3.1.31). Catalysed by homoserine O-succinyltransferase/O-acetyltransferase: metA.
  O-Acetyl-L-homoserine => L-Homocysteine. O-Acetyl-L-homoserine + Hydrogen sulfide <=> L-Homocysteine + Acetate (R01287, EC 2.5.1.49). Catalysed by O-acetylhomoserine (thiol)-lyase: K3557_12160.
  O-Acetyl-L-homoserine => L-Homocysteine. O-Acetyl-L-homoserine + Thiosulfate + Thioredoxin + H+ <=> L-Homocysteine + Sulfite + Thioredoxin disulfide + Acetate (R02026). Catalysed by O-acetylhomoserine (thiol)-lyase: K3557_12160.
  2-Oxobutanoate <=> (S)-2-Aminobutanoate. (S)-2-Aminobutanoate + 2-Oxoglutarate <=> 2-Oxobutanoate + L-Glutamate (R10991, EC 2.6.1.42). Catalysed by branched-chain amino acid aminotransferase: K3557_14055, K3557_18375, K3557_18860.
  (S)-2-Aminobutanoate => gamma-L-Glutamyl-L-2-aminobutyrate. ATP + L-Glutamate + (S)-2-Aminobutanoate <=> ADP + Orthophosphate + gamma-L-Glutamyl-L-2-aminobutyrate (R10993, EC 6.3.2.2). Catalysed by glutamate---cysteine ligase: K3557_14670.
  gamma-L-Glutamyl-L-2-aminobutyrate => Ophthalmate. ATP + gamma-L-Glutamyl-L-2-aminobutyrate + Glycine <=> ADP + Orthophosphate + Ophthalmate (R10994, EC 6.3.2.3). Catalysed by glutathione synthase: gshB (K3557_00935).
  O-Succinyl-L-homoserine => L-Homocysteine. O-Succinyl-L-homoserine + Hydrogen sulfide <=> L-Homocysteine + Succinate (R01288, EC 2.5.1.-). Catalysed by O-succinylhomoserine sulfhydrylase: metZ (K3557_05145).
  L-Cysteine <=> Pyruvate. L-Cysteine + H2O <=> Hydrogen sulfide + Pyruvate + Ammonia (R00782, EC 4.4.1.13). Catalysed by cysteine-S-conjugate beta-lyase: K3557_01310; cysteine-S-conjugate beta-lyase: K3557_01670, K3557_17120.
  3-Sulfino-L-alanine => 3-Sulfinylpyruvate. 3-Sulfino-L-alanine + 2-Oxoglutarate <=> 3-Sulfinylpyruvate + L-Glutamate (R02619, EC 2.6.1.1). Catalysed by aspartate aminotransferase: K3557_05720; aspartate aminotransferase: K3557_16040.
  Mercaptopyruvate => Pyruvate. Mercaptopyruvate + Thioredoxin <=> Hydrogen sulfide + Pyruvate + Thioredoxin disulfide (R03105, EC 2.8.1.2). Catalysed by thiosulfate/3-mercaptopyruvate sulfurtransferase: sseA (K3557_16045).
  L-Cysteine <=> Mercaptopyruvate. L-Cysteine + 2-Oxoglutarate <=> Mercaptopyruvate + Glutamate (R00896, EC 2.6.1.1). Catalysed by aspartate aminotransferase: K3557_05720; aspartate aminotransferase: K3557_16040.
  L-Cysteate <=> 3-Sulfopyruvate. L-Cysteate + 2-Oxoglutarate <=> 3-Sulfopyruvate + L-Glutamate (R02433, EC 2.6.1.1). Catalysed by aspartate aminotransferase: K3557_05720; aspartate aminotransferase: K3557_16040.
  L-Cysteine <=> D-Cysteine (R00903, EC 5.1.1.10). Catalysed by amino-acid racemase: K3557_17240.
  D-Cysteine => Pyruvate. D-Cysteine + H2O <=> Hydrogen sulfide + Ammonia + Pyruvate (R01874, EC 4.4.1.15). Catalysed by D-cysteine desulfhydrase: K3557_15745.
  L-Cystine => Thiocysteine. L-Cystine + H2O <=> Pyruvate + Ammonia + Thiocysteine (R02408, EC 4.4.1.13). Catalysed by cysteine-S-conjugate beta-lyase: K3557_01310; cysteine-S-conjugate beta-lyase: K3557_01670, K3557_17120.
  L-Serine => Dehydroalanine. L-Serine <=> Dehydroalanine + H2O (R00590, EC 4.3.1.17). Catalysed by L-serine dehydratase: K3557_04770.
  O-Phospho-L-serine <=> 3-Phosphonooxypyruvate. O-Phospho-L-serine + 2-Oxoglutarate <=> 3-Phosphonooxypyruvate + L-Glutamate (R04173, EC 2.6.1.52). Catalysed by phosphoserine aminotransferase: K3557_17960.
  3-Phosphonooxypyruvate <=> 3-Phospho-D-glycerate. 3-Phospho-D-glycerate + NAD+ <=> 3-Phosphonooxypyruvate + NADH + H+ (R01513, EC 1.1.1.95). Catalysed by D-3-phosphoglycerate dehydrogenase / 2-oxoglutarate reductase: serA (K3557_17955).
  O-Phospho-L-serine => L-Cysteine. O-Phospho-L-serine + Hydrogen sulfide <=> L-Cysteine + Orthophosphate (R07274, EC 2.5.1.47). Catalysed by cysteine synthase: K3557_00345, K3557_07205, cysK.
  L-Methionine S-oxide => L-Methionine. L-Methionine + Thioredoxin disulfide + H2O <=> L-Methionine S-oxide + Thioredoxin (R02025, EC 1.8.4.14). Catalysed by L-methionine (R)-S-oxide reductase: K3557_19755.
  (2R)-3-Sulfolactate <=> 3-Sulfopyruvate. (2R)-3-Sulfolactate + NAD+ <=> 3-Sulfopyruvate + NADH + H+ (R07136, EC 1.1.1.37). Catalysed by malate dehydrogenase: mdh (K3557_14290).
  (2R)-3-Sulfolactate <=> 3-Sulfopyruvate. (2R)-3-Sulfolactate + NADP+ <=> 3-Sulfopyruvate + NADPH + H+ (R07137, EC 1.1.1.338). Catalysed by (2R)-3-sulfolactate dehydrogenase (NADP+): K3557_03770.

The pathway described above: Cysteine and methionine metabolism - Leisingera sp. M523
KEGG pathway leim00270
Class: Metabolism > Amino acid metabolism

Modules complete in this genome:
  Cysteine biosynthesis, serine => cysteine (M00021)
